Alanine, aspartate and glutamate metabolism in Listeria monocytogenes serotype 4b str. 02-6679
Subsystem of 1196174.3 (emmamglass/PATHGENN), a genome-scale metabolic model of Listeria monocytogenes serotype 4b str. 02-6679. It holds 20 reactions and 30 genes.
The model file names no subsystems; reactions are grouped by the subsystem or pathway that their identifiers have in BiGG, VMH, KEGG or MetaCyc, so a group may be only a fragment of its pathway.
Identifiers like lmc:Lm4b_00310 are KEGG genes, often of other species, which seem to stand in for this genome's matching genes.

1. 2-Oxosuccinamate amidohydrolase (rxn24177_c), EC 3.5.1.-, 3.5.1.3
   2-Oxosuccinamate + H2O <=> NH3 + Oxaloacetate  (cytosol)
   Genes: lmc:Lm4b_00310 or cthm:CFE_0449 or liw:AX25_09275

2. 2-oxoglutarate-glutamate aminotransferase (rxn30355_c), EC 2.6.1.1
   2-Oxoglutarate + L-Aspartate <=> L-Glutamate + Oxaloacetate  (cytosol)
   Genes: lmf:LMOf2365_1926 or pfu:PF0522

3. GOGAT (rxn27889_c), EC 1.4.1.13
   NADP + 2 L-Glutamate <=> NADPH + 2-Oxoglutarate + L-Glutamine + H+  (cytosol)
   Genes: lmc:Lm4b_01747 or lmw:LMOSLCC2755_1792

4. Glutamate Dehydrogenase 2 (rxn27887_c), EC 1.4.1.3, 1.4.1.4
   H2O + NADP + L-Glutamate <=> NH3 + NADPH + 2-Oxoglutarate + H+  (cytosol)
   Genes: lmc:Lm4b_01747 or dpr:Despr_2778 or lmw:LMOSLCC2755_1792 or lmf:LMOf2365_0589 or mbj:KQ51_01037

5. ALT (rxn38029_c), EC 2.6.1.2
   2-Oxoglutarate + L-Alanine <=> Pyruvate + L-Glutamate  (cytosol)
   Genes: lrn:CMV25_06685

6. L-Alanine:NAD+ oxidoreductase (deaminating) (rxn00278_c), EC 1.4.1.1
   H2O + NAD + L-Alanine <=> NADH + NH3 + Pyruvate + H+  (cytosol)
   Genes: lmoj:LM220_19740

7. GLUDC (rxn34786_c), EC 4.1.1.15
   L-Glutamate + H+ => GABA + CO2  (cytosol)
   Genes: lmf:LMOf2365_2405 or lmc:Lm4b_02334

8. Glucosamine--Fructose-6-Phosphate Aminotransferase (Isomerizing) (rxn32371_c), EC 2.6.1.16
   L-Glutamine + D-fructose-6-phosphate <=> L-Glutamate + D-Glucosamine phosphate  (cytosol)
   Genes: lmc:Lm4b_00754 or fop:FNB79_05205 or pseg:D3H65_15160

9. Glutamate-Ammonia Ligase (rxn19836_c), EC 6.3.1.2
   ATP + NH3 + L-Glutamate => ADP + Phosphate + L-Glutamine + H+  (cytosol)
   Genes: lmo:lmo1299

10. GLUN (rxn30680_c), EC 3.5.1.2, 3.5.1.38, 6.3.5.4
   H2O + L-Glutamine => NH3 + L-Glutamate  (cytosol)
   Genes: haxi:HAALTHF_04080n or lmp:MUO_09420 or lmf:LMOf2365_1864

11. AS (rxn38046_c), EC 6.3.5.4
   H2O + ATP + L-Aspartate + L-Glutamine => PPi + AMP + L-Glutamate + 2 H+ + L-Asparagine  (cytosol)
   Genes: lmf:LMOf2365_1687

12. ASNN (rxn30618_c), EC 3.5.1.1, 3.5.1.38
   L-Asparagine + H2O => NH3 + L-Aspartate  (cytosol)
   Genes: lmo:lmo1940 or lec:LGMK_02530

13. ARGSS (rxn27717_c), EC 6.3.4.5
   Citrulline + ATP + L-Aspartate => L-Argininosuccinate + PPi + AMP + 2 H+  (cytosol)
   Genes: lmf:LMOf2365_2122

14. 2-(Nomega-L-arginino)succinate arginine-lyase (fumarate-forming) (rxn27716_c), EC 4.3.2.1
   L-Argininosuccinate <=> L-Arginine + Fumarate  (cytosol)
   Genes: cbol:CGC65_22565 or lmc:Lm4b_02112

15. L-Aspartate ammonia-lyase (rxn00347_c), EC 3.5.1.38, 4.3.1.1
   L-Aspartate <=> NH3 + Fumarate  (cytosol)
   Genes: nev:NTE_00759

16. L-ASPARTATE-OXIDASE-RXN (rxn32053_c), EC 1.4.3.16, 1.4.3.2
   H2O + O2 + L-Aspartate => NH3 + H2O2 + Oxaloacetate  (cytosol)
   Genes: lmc:Lm4b_02035

17. 2-Oxoglutaramate amidohydrolase (rxn31885_c), EC 3.5.1.-, 3.5.1.111, 3.5.1.3
   2-Oxoglutaramate + H2O <=> NH3 + 2-Oxoglutarate  (cytosol)
   Genes: lmc:Lm4b_00310 or cthm:CFE_0449 or liw:AX25_09275

18. Succinate-Semialdehyde Dehydrogenase (Nad(P)+) (rxn32195_c), EC 1.2.1.16, 1.2.1.79
   4-Oxobutanoate + H2O + NADP <=> NADPH + Succinate + 2 H+  (cytosol)
   Genes: lmf:LMOf2365_0935

19. Succinate-semialdehyde dehydrogenase (rxn31894_c), EC 1.2.1.16, 1.2.1.24
   H2O + NAD + 4-Oxobutanoate <=> NADH + Succinate + 2 H+  (cytosol)
   Genes: lmf:LMOf2365_0935

20. 1-Pyrroline-5-Carboxylate Dehydrogenase (rxn20649_c), EC 1.5.1.12
   2 H2O + NAD + 1-Pyrroline-5-carboxylate => NADH + L-Glutamate + H+  (cytosol)

Genes: lmc:Lm4b_01747, lmw:LMOSLCC2755_1792, dpr:Despr_2778, lmf:LMOf2365_0589, mbj:KQ51_01037, lrn:CMV25_06685, lmf:LMOf2365_2122, lmf:LMOf2365_2405, lmc:Lm4b_02334, lmf:LMOf2365_1926, pfu:PF0522, lmc:Lm4b_00754, fop:FNB79_05205, pseg:D3H65_15160, lmc:Lm4b_00310, cthm:CFE_0449, liw:AX25_09275, lmo:lmo1940, lec:LGMK_02530, lmf:LMOf2365_0935, lmo:lmo1299, haxi:HAALTHF_04080n, lmp:MUO_09420, lmf:LMOf2365_1864, lmc:Lm4b_02035, nev:NTE_00759, lmoj:LM220_19740, cbol:CGC65_22565, lmc:Lm4b_02112, lmf:LMOf2365_1687